Cardiolipin Biosynthesis CL(10:0/10:0/i-14:0/a-21:0) (SMP0175739)

Organism: Homo sapiens
Category: Metabolic

Summary:
Cardiolipin (CL) is an important component of the inner mitochondrial membrane where it constitutes about 20% of the total lipid composition. It is essential for the optimal function of numerous enzymes that are involved in mitochondrial energy metabolism (Wikipedia). Cardiolipin biosynthesis occurs mainly in the mitochondria, but there also exists an alternative synthesis route for CDP-diacylglycerol that takes place in the endoplasmic reticulum. This second route may supplement this pathway. All membrane-localized enzymes are coloured dark green in the image. First, dihydroxyacetone phosphate (or glycerone phosphate) from glycolysis is used by the cytosolic enzyme glycerol-3-phosphate dehydrogenase [NAD(+)] to synthesize sn-glycerol 3-phosphate. Second, the mitochondrial outer membrane enzyme glycerol-3-phosphate acyltransferase esterifies an acyl-group to the sn-1 position of sn-glycerol 3-phosphate to form 1-acyl-sn-glycerol 3-phosphate (lysophosphatidic acid or LPA). Third, the enzyme 1-acyl-sn-glycerol-3-phosphate acyltransferase converts LPA into phosphatidic acid (PA or 1,2-diacyl-sn-glycerol 3-phosphate) by esterifying an acyl-group to the sn-2 position of the glycerol backbone. PA is then transferred to the inner mitochondrial membrane to continue cardiolipin synthesis. Fourth, magnesium-dependent phosphatidate cytidylyltransferase catalyzes the conversion of PA into CDP-diacylglycerol. Fifth, CDP-diacylglycerol--glycerol-3-phosphate 3-phosphatidyltransferase synthesizes phosphatidylglycerophosphate (PGP). Sixth, phosphatidylglycerophosphatase and protein-tyrosine phosphatase dephosphorylates PGP to form phosphatidylglycerol (PG). Last, cardiolipin synthase catalyzes the synthesis of cardiolipin by transferring a phosphatidyl group from a second CDP-diacylglycerol to PG. It requires a divalent metal cation cofactor.

Reactions among these elements:
1. Dihydroxyacetone phosphate + NADH => Glycerol 3-phosphate + NAD; catalyst: Glycerol-3-phosphate dehydrogenase [NAD(+)], cytoplasmic (GPD1)
2. Decanoyl-CoA + Glycerol 3-phosphate => Coenzyme A + LysoPA(10:0/0:0); catalyst: Glycerol-3-phosphate acyltransferase (GPAM), glycerol-3-phosphate acyltransferase
3. LysoPA(10:0/0:0) + Decanoyl-CoA => Coenzyme A + PA(10:0/10:0); catalyst: 1-Acyl-sn-glycerol-3-phosphate acyltransferase epsilon

Proteins:
Glycerol-3-phosphate dehydrogenase [NAD(+)], cytoplasmic (GPD1, P21695); 1-Acyl-sn-glycerol-3-phosphate acyltransferase epsilon (AGPAT5, Q9NUQ2); Phosphatidate cytidylyltransferase 2 (CDS2, O95674); CDP-diacylglycerol--glycerol-3-phosphate 3-phosphatidyltransferase, mitochondrial (PGS1, Q32NB8); Phosphatidylglycerophosphatase and protein-tyrosine phosphatase 1 (PTPMT1, Q8WUK0); Cardiolipin synthase (CRLS1, Q9UJA2); Glycerol-3-phosphate acyltransferase

Genes in the diagram:
GPAM

Metabolites:
CDP-DG(10:0/10:0); CDP-DG(i-14:0/a-21:0); Coenzyme A; Cytidine monophosphate; Cytidine triphosphate; Decanoyl-CoA; Dihydroxyacetone phosphate; Glycerol 3-phosphate; Hydrogen Ion; LysoPA(10:0/0:0); NAD; NADH; PA(10:0/10:0); PG(16:0/16:0); PGP(10:0/10:0); Phosphate; Pyrophosphate; Water

References:
PMID 16678169, PMID 21173190, PMID 22409430, PMID 16460752, PMID 24549054, PMID 7772607, PMID 14702039, PMID 17974005